Vitamin B6 metabolism in Homo sapiens
Subsystem of blankName (saracardoso/Metabolic_Models), a genome-scale metabolic model of Homo sapiens. It holds 11 reactions and 8 genes.

1. MAR04064, EC 3.1.3.74
   H2O + pyridoxal-phosphate -> Pi + pyridoxal  (cytosol)
   Genes: SH3BP1 or ENSG00000100101 or PHOSPHO2 or KLHL23 or PDXP
   Evidence: PMID 1322411, 14522954 Closed in the default model.

2. MAR04065, EC 2.7.1.35
   ATP + pyridoxal -> ADP + H+ + pyridoxal-phosphate  (cytosol)
   Genes: PDXK
   Evidence: PMID 6088736

3. MAR04071, EC 1.1.3.12, 1.4.3.5
   H2O2 + pyridoxal <-> O2 + pyridoxine  (cytosol)
   Genes: PNPO
   Evidence: PMID 6088736, 9601034

4. MAR04066, EC 2.7.1.35
   ATP + pyridoxine -> ADP + H+ + pyridoxine-phosphate  (cytosol)
   Genes: PDXK
   Evidence: PMID 6088736

5. MAR04067, EC 1.4.3.5
   O2 + pyridoxine-phosphate -> H2O2 + pyridoxal-phosphate  (cytosol)
   Genes: PNPO
   Evidence: PMID 6088736, 9601034 Closed in the default model.

6. MAR08725, EC 3.1.3.74
   H2O + pyridoxine-phosphate -> Pi + pyridoxine  (cytosol)
   Genes: PHOSPHO2 or PDXP

7. MAR08102, EC 1.2.3.1
   H2O + O2 + pyridoxal -> 4-pyridoxate + H2O2  (cytosol)
   Genes: AOX1

8. MAR04068, EC 2.7.1.35
   ATP + pyridoxamine -> ADP + H+ + pyridoxamine-phosphate  (cytosol)
   Genes: PDXK
   Evidence: PMID 6088736

9. MAR04069, EC 1.4.3.5
   H2O + O2 + pyridoxamine-phosphate -> H+ + H2O2 + NH3 + pyridoxal-phosphate  (cytosol)
   Genes: PNPO
   Evidence: PMID 6088736, 9601034 Closed in the default model.

10. MAR08724, EC 3.1.3.74
   H2O + pyridoxamine-phosphate -> Pi + pyridoxamine  (cytosol)
   Genes: PHOSPHO2 or PDXP

11. MAR04070, EC 1.4.3.5
   H2O + O2 + pyridoxamine -> H+ + H2O2 + NH3 + pyridoxal  (cytosol)
   Genes: PNPO
   Evidence: PMID 6088736, 9601034